Monobactam biosynthesis - Clostridium sp. SY8519
KEGG pathway cls00261
Organism: Clostridium sp. SY8519 (Prokaryotes > Bacteria > Clostridia > Clostridium)
Derived from the reference map by orthology, which does not show that the pathway is active here.
Only part of this genome's gene assignments is listed here.
Class: Metabolism > Biosynthesis of other secondary metabolites

Reactions
* L-Aspartate => 4-Phospho-L-aspartate. ATP + L-Aspartate <=> ADP + 4-Phospho-L-aspartate (R00480, EC 2.7.2.4). Catalysed by aspartate kinase: CXIVA_20330.
* Sulfate => Adenylyl sulfate. ATP + Sulfate <=> Diphosphate + Adenylyl sulfate (R00529, EC 2.7.7.4). Catalysed by bifunctional enzyme CysN/CysC: CysN (CXIVA_02080); sulfate adenylyltransferase subunit 1: CysN (CXIVA_15160); sulfate adenylyltransferase subunit 2: CXIVA_15150, CXIVA_17640.
* Pyruvate + L-Aspartate 4-semialdehyde => (2S,4S)-4-Hydroxy-2,3,4,5-tetrahydrodipicolinate. L-Aspartate 4-semialdehyde + Pyruvate <=> (2S,4S)-4-Hydroxy-2,3,4,5-tetrahydrodipicolinate + H2O (R10147, EC 4.3.3.7). Catalysed by 4-hydroxy-tetrahydrodipicolinate synthase: CXIVA_05520, CXIVA_20300.
* (2S,4S)-4-Hydroxy-2,3,4,5-tetrahydrodipicolinate => 2,3,4,5-Tetrahydrodipicolinate. 2,3,4,5-Tetrahydrodipicolinate + NAD+ + H2O <=> (2S,4S)-4-Hydroxy-2,3,4,5-tetrahydrodipicolinate + NADH + H+ (R04198, EC 1.17.1.8). Catalysed by 4-hydroxy-tetrahydrodipicolinate reductase: CXIVA_05510.
* (2S,4S)-4-Hydroxy-2,3,4,5-tetrahydrodipicolinate => 2,3,4,5-Tetrahydrodipicolinate. 2,3,4,5-Tetrahydrodipicolinate + NADP+ + H2O <=> (2S,4S)-4-Hydroxy-2,3,4,5-tetrahydrodipicolinate + NADPH + H+ (R04199, EC 1.17.1.8). Catalysed by 4-hydroxy-tetrahydrodipicolinate reductase: CXIVA_05510.
* (S)-4-Hydroxymandelate => 4-Hydroxyphenylglyoxylate. (S)-4-Hydroxymandelate + Oxygen <=> 4-Hydroxyphenylglyoxylate + Hydrogen peroxide (R06633, EC 1.1.3.46). Catalysed by 4-hydroxymandelate oxidase: LldD (CXIVA_13840).

Other genes on the map
* CXIVA_24130: hypothetical protein [K00133; EC 1.2.1.11]
